KBase model GCF_000011065.1: Methane metabolism
Organism: Bacteroides thetaiotaomicron VPI-5482
3 reactions and 7 genes.
The model file names no subsystems; reactions are grouped by the subsystem or pathway that their identifiers have in BiGG, VMH, KEGG or MetaCyc, so a group may be only a fragment of its pathway.

1. ATP:D-fructose-6-phosphate 1-phosphotransferase, EC 2.7.1.11
   ATP + D-fructose-6-phosphate ⇌ ADP + H+ + D-fructose-1,6-bisphosphate  (cytosol)
   Genes: BT_2062 and BT_3356 and BT_1102
   KEGG R00756

2. D-Fructose-1,6-bisphosphate 1-phosphohydrolase, EC 3.1.3.11
   H2O + D-fructose-1,6-bisphosphate → Phosphate + D-fructose-6-phosphate  (cytosol)
   Genes: BT_1228
   KEGG R00762

3. D-fructose-1,6-bisphosphate D-glyceraldehyde-3-phosphate-lyase (glycerone-phosphate-forming), EC 4.1.2.13
   D-fructose-1,6-bisphosphate ⇌ Glycerone-phosphate + Glyceraldehyde3-phosphate  (cytosol)
   Genes: BT_1691 or (BT_1106 and BT_1659)
   KEGG R01068